Organism: Escherichia coli K-12 MG1655
Source: ECMDB

Reactions of these enzymes among the pathway's metabolites
1. Dihydroxyacetone phosphate + Hydrogen Ion + NADPH => NADP + Glycerol 3-phosphate; enzyme: Glycerol-3-phosphate dehydrogenase [NAD(P)+] (gpsA)
2. DG(19:1(9Z)/18:1(9Z)/0:0) + Hydrogen Ion + Cytidine triphosphate => Pyrophosphate + CDP-DG(19:1(9Z)/18:1(9Z)); enzyme: Phosphatidate cytidylyltransferase (cdsA)
3. CDP-DG(19:1(9Z)/18:1(9Z)) + Glycerol 3-phosphate => Hydrogen Ion + Cytidine monophosphate + PGP(18:1(9Z)/18:1(9Z)); enzyme: CDP-diacylglycerol--glycerol-3-phosphate 3-phosphatidyltransferase (pgsA)

Proteins
1-acyl-sn-glycerol-3-phosphate acyltransferase (plsC, b3018, P26647); Acyl carrier protein (acpP, b1094, P0A6A8); CDP-diacylglycerol--glycerol-3-phosphate 3-phosphatidyltransferase (pgsA, b1912, P0ABF8); CDP-diacylglycerol--serine O-phosphatidyltransferase (pssA, b2585, P23830); Cardiolipin synthase C (clsC, b1046, P75919); Glycerol-3-phosphate acyltransferase (plsB, b4041, P0A7A7); Glycerol-3-phosphate dehydrogenase [NAD(P)+] (gpsA, b3608, P0A6S7); Phosphatidate cytidylyltransferase (cdsA, b0175, P0ABG1); Phosphatidylserine decarboxylase proenzyme (psd, b4160, P0A8K1)

Metabolites
CDP-DG(19:1(9Z)/18:1(9Z)); CL(17:0cycw7c/17:0cycw7c/17:0cycw7c/17:0cycw7c); Carbon dioxide; Coenzyme A; Cytidine monophosphate; Cytidine triphosphate; DG(19:1(9Z)/18:1(9Z)/0:0); Dihydroxyacetone phosphate; Ethanolamine; Glycerol 3-phosphate; Hydrogen ion; L-Serine; LPA(18:1(9Z)/0:0); NADP; NADPH; Octadecenoyl-CoA (N-C18:1CoA); PE(17:0cycw7c/17:0cycw7c); PG(17:0/17:0); PGP(18:1(9Z)/18:1(9Z)); PS(17:0/17:0); PS(19:iso/18:1(9Z)); Pyrophosphate; Stearoyl-CoA

Pathway: phospholipid biosynthesis (CL(17:0cycw7c/17:0cycw7c/17:0cycw7c/17:0cycw7c)) (PW001709)